Organism: Bos taurus
Category: Metabolic

Summary
A triglyceride (TG, triacylglycerol, TAG, or triacylglyceride) is an ester derived from glycerol and three fatty acids. Triglycerides are the main constituents of body fat in humans and other animals, as well as vegetable fat. They are also present in the blood to enable the bidirectional transference of adipose fat and blood glucose from the liver, and are a major component of human skin oils (Wikipedia). De novo biosynthesis of triglycerides is also known as the phosphatidic acid pathway, and it is mainly associated with the liver and adipose tissue. All membrane-localized enzymes are coloured dark green in the image. First, dihydroxyacetone phosphate (or glycerone phosphate) from glycolysis is used by the cytosolic enzyme glycerol-3-phosphate dehydrogenase [NAD(+)] to synthesize sn-glycerol 3-phosphate. Second, the mitochondrial outer membrane enzyme glycerol-3-phosphate acyltransferase esterifies an acyl-group to the sn-1 position of sn-glycerol 3-phosphate to form 1-acyl-sn-glycerol 3-phosphate (lysophosphatidic acid or LPA). The next three steps are localized to the endoplasmic reticulum membrane. The enzyme 1-acyl-sn-glycerol-3-phosphate acyltransferase converts LPA into phosphatidic acid (1,2-diacyl-sn-glycerol 3-phosphate) by esterifying an acyl-group to the sn-2 position of the glycerol backbone. Next, magnesium-dependent phosphatidate phosphatase catalyzes the conversion of phosphatidic acid into diacylglycerol. Last, the enzyme diacylglycerol O-acyltransferase synthesizes triacylglycerol from diacylglycerol and a fatty acyl-CoA.

Steps
1. NADH + Dihydroxyacetone phosphate + Hydrogen Ion => NAD + Glycerol 3-phosphate; catalysed by Glycerol-3-phosphate dehydrogenase [NAD(+)], cytoplasmic (GPD1)
2. Palmityl-CoA + Glycerol 3-phosphate => Coenzyme A + LPA(16:0/0:0); catalysed by Dihydroxyacetone phosphate acyltransferase (GNPAT)
3. Transport: LPA(16:0/0:0) [Mitochondrial Outer Membrane] => LPA(16:0/0:0) [Endoplasmic Reticulum Membrane]
4. LPA(16:0/0:0) + cis-Vaccenoyl-CoA => Coenzyme A + PA(16:0/18:1(11Z)); catalysed by 1-acyl-sn-glycerol-3-phosphate acyltransferase alpha (AGPAT1)
5. Water + PA(16:0/18:1(11Z)) => DG(16:0/18:1(11Z)/0:0) + Phosphate; catalysed by Lipin 1 (LPIN1)
6. DG(16:0/18:1(11Z)/0:0) + alpha-Linolenoyl-CoA => Coenzyme A + TG(16:0/18:1(11Z)/18:3(9Z,12Z,15Z)); catalysed by Diacylglycerol O-acyltransferase 1 (DGAT1)

Linked pathways
Glycolysis via Dihydroxyacetone phosphate

Proteins
Glycerol-3-phosphate dehydrogenase [NAD(+)], cytoplasmic (GPD1, Q5EA88); Dihydroxyacetone phosphate acyltransferase (GNPAT, A4IF87); Lipin 1 (LPIN1, E1BPE8); Diacylglycerol O-acyltransferase 1 (DGAT1, Q8MK44); 1-acyl-sn-glycerol-3-phosphate acyltransferase alpha (AGPAT1, Q95JH2)

Metabolites
Coenzyme A; DG(16:0/18:1(11Z)/0:0); Dihydroxyacetone phosphate; Glycerol 3-phosphate; Hydrogen Ion; LPA(16:0/0:0); NAD; NADH; PA(16:0/18:1(11Z)); Palmityl-CoA; Phosphate; TG(16:0/18:1(11Z)/18:3(9Z,12Z,15Z)); Water; alpha-Linolenoyl-CoA; cis-Vaccenoyl-CoA

Pathway: De Novo Triacylglycerol Biosynthesis TG(16:0/18:1(11Z)/18:3(9Z,12Z,15Z)) (SMP0073950, PW074966)